Carbon metabolism - Listeria monocytogenes 07PF0776 (serotype 4b)
KEGG pathway lmp01200
Organism: Listeria monocytogenes 07PF0776 (serotype 4b) (Prokaryotes > Bacteria > Bacilli > Listeria)
Genes are placed on KEGG's reference pathway by orthology. The organism may not use every step.
Class: Pathway map

Carbon metabolism is the most basic aspect of life. This map presents an overall view of central carbon metabolism, where the number of carbons is shown for each compound denoted by a circle, excluding a cofactor (CoA, CoM, THF, or THMPT) that is replaced by an asterisk. The map contains carbon utilization pathways of glycolysis (map00010), pentose phosphate pathway (map00030), and citrate cycle (map00020), and six known carbon fixation pathways (map00710 and map00720) as well as some pathways of methane metabolism (map00680). The six carbon fixation pathways are: (1) reductive pentose phosphate cycle (Calvin cycle) in plants and cyanobacteria that perform oxygenic photosynthesis, (2) reductive citrate cycle in photosynthetic green sulfur bacteria and some chemolithoautotrophs, (3) 3-hydroxypropionate bi-cycle in photosynthetic green nonsulfur bacteria, two variants of 4-hydroxybutyrate pathways in Crenarchaeota called (4) hydroxypropionate-hydroxybutyrate cycle and (5) dicarboxylate-hydroxybutyrate cycle, and (6) reductive acetyl-CoA pathway in methanogenic bacteria.

## Pentose phosphate pathway (Pentose phosphate cycle) (module M00004, complete in this genome)
(1) beta-D-Glucose 6-phosphate => D-Glucono-1,5-lactone 6-phosphate. beta-D-Glucose 6-phosphate + NADP+ <=> D-Glucono-1,5-lactone 6-phosphate + NADPH + H+ (R02736, EC 1.1.1.363, 1.1.1.49). Catalysed by glucose-6-phosphate 1-dehydrogenase: MUO_10110. Alternatively: beta-D-Glucose 6-phosphate + NAD+ <=> D-Glucono-1,5-lactone 6-phosphate + NADH + H+ (R10907, EC 1.1.1.363). Catalysed by glucose-6-phosphate 1-dehydrogenase: MUO_10110.
(2) D-Glucono-1,5-lactone 6-phosphate => 6-Phospho-D-gluconate. D-Glucono-1,5-lactone 6-phosphate + H2O <=> 6-Phospho-D-gluconate (R02035, EC 3.1.1.31). Catalysed by 6-phosphogluconolactonase: MUO_03040.
(3) 6-Phospho-D-gluconate => D-Ribulose 5-phosphate. 6-Phospho-D-gluconate + NADP+ <=> D-Ribulose 5-phosphate + CO2 + NADPH + H+ (R01528, EC 1.1.1.44). Catalysed by 6-phosphogluconate dehydrogenase: MUO_07105. Alternatively: 6-Phospho-D-gluconate + NAD+ <=> D-Ribulose 5-phosphate + CO2 + NADH + H+ (R10221, EC 1.1.1.343). Catalysed by 6-phosphogluconate dehydrogenase: MUO_07105.
(4) D-Ribulose 5-phosphate <=> D-Xylulose 5-phosphate (R01529, EC 5.1.3.1). Catalysed by ribulose-phosphate 3-epimerase: MUO_02750, MUO_02780, MUO_09335, MUO_13310, MUO_13320.
(5) From the product of step 3: D-Ribulose 5-phosphate <=> D-Ribose 5-phosphate. D-Ribose 5-phosphate <=> D-Ribulose 5-phosphate (R01056, EC 5.3.1.6). Catalysed by ribose 5-phosphate isomerase A: MUO_05150; ribose 5-phosphate isomerase B: MUO_01910, MUO_02745, MUO_13325, MUO_13385.
(6) D-Ribose 5-phosphate + D-Xylulose 5-phosphate <=> Sedoheptulose 7-phosphate + D-Glyceraldehyde 3-phosphate. Sedoheptulose 7-phosphate + D-Glyceraldehyde 3-phosphate <=> D-Ribose 5-phosphate + D-Xylulose 5-phosphate (R01641, EC 2.2.1.1). Catalysed by transketolase: MUO_01895, MUO_05435, MUO_05440, MUO_06750, MUO_13315.
(7) Sedoheptulose 7-phosphate + D-Glyceraldehyde 3-phosphate <=> D-Erythrose 4-phosphate + D-Fructose 6-phosphate (R08575, EC 2.2.1.2). Catalysed by transaldolase: MUO_01900, MUO_13775.
(8) D-Erythrose 4-phosphate + D-Xylulose 5-phosphate <=> D-Fructose 6-phosphate + D-Glyceraldehyde 3-phosphate. D-Fructose 6-phosphate + D-Glyceraldehyde 3-phosphate <=> D-Erythrose 4-phosphate + D-Xylulose 5-phosphate (R01067, EC 2.2.1.1). Catalysed by transketolase: MUO_01895, MUO_05435, MUO_05440, MUO_06750, MUO_13315.
(9) D-Fructose 6-phosphate <=> alpha-D-Glucose 6-phosphate. alpha-D-Glucose 6-phosphate <=> D-Fructose 6-phosphate (R13199, EC 5.3.1.9). Catalysed by glucose-6-phosphate isomerase: pgi (MUO_11820).
(10) alpha-D-Glucose 6-phosphate <=> beta-D-Glucose 6-phosphate (R02739, EC 5.3.1.9). Catalysed by glucose-6-phosphate isomerase: pgi.

## Glycolysis (Embden-Meyerhof pathway), glucose => pyruvate (module M00001, complete in this genome)
(1) alpha-D-Glucose => alpha-D-Glucose 6-phosphate. ATP + alpha-D-Glucose <=> ADP + alpha-D-Glucose 6-phosphate (R01786, EC 2.7.1.2). Catalysed by glucokinase: MUO_06915.
(2) alpha-D-Glucose 6-phosphate <=> D-Fructose 6-phosphate. Reaction R13199 (pgi), as in step 9 of module M00004.
(3) D-Fructose 6-phosphate => D-Fructose 1,6-bisphosphate. ATP + D-Fructose 6-phosphate <=> ADP + D-Fructose 1,6-bisphosphate (R00756, EC 2.7.1.11). Catalysed by 6-phosphofructokinase 1: MUO_08085.
(4) D-Fructose 1,6-bisphosphate <=> Glycerone phosphate + D-Glyceraldehyde 3-phosphate (R01068, EC 4.1.2.13). Catalysed by fructose-bisphosphate aldolase, class II: MUO_01985, MUO_10950, MUO_10955.
(5) Glycerone phosphate <=> D-Glyceraldehyde 3-phosphate. D-Glyceraldehyde 3-phosphate <=> Glycerone phosphate (R01015, EC 5.3.1.1). Catalysed by triosephosphate isomerase (TIM): MUO_01915, tpiA (MUO_12265).
(6) D-Glyceraldehyde 3-phosphate <=> 3-Phospho-D-glyceroyl phosphate. D-Glyceraldehyde 3-phosphate + Orthophosphate + NAD+ <=> 3-Phospho-D-glyceroyl phosphate + NADH + H+ (R01061, EC 1.2.1.12). Catalysed by glyceraldehyde 3-phosphate dehydrogenase (phosphorylating): MUO_12275.
(7) 3-Phospho-D-glyceroyl phosphate <=> 3-Phospho-D-glycerate. ATP + 3-Phospho-D-glycerate <=> ADP + 3-Phospho-D-glyceroyl phosphate (R01512, EC 2.7.2.3). Catalysed by phosphoglycerate kinase: pgk (MUO_12270).
(8) 3-Phospho-D-glycerate <=> 2-Phospho-D-glycerate. 2-Phospho-D-glycerate <=> 3-Phospho-D-glycerate (R01518, EC 5.4.2.11, 5.4.2.12). Catalysed by 2,3-bisphosphoglycerate-dependent phosphoglycerate mutase: MUO_11320; 2,3-bisphosphoglycerate-independent phosphoglycerate mutase: MUO_12260.
(9) 2-Phospho-D-glycerate <=> Phosphoenolpyruvate. 2-Phospho-D-glycerate <=> Phosphoenolpyruvate + H2O (R00658, EC 4.2.1.11). Catalysed by enolase 1/2/3: eno (MUO_12255).
(10) Phosphoenolpyruvate => Pyruvate. ATP + Pyruvate <=> ADP + Phosphoenolpyruvate (R00200, EC 2.7.1.40). Catalysed by pyruvate kinase: MUO_08080.

## Glycine cleavage system (module M00621, complete in this genome)
(1) Glycine + Lipoylprotein <=> [Protein]-S8-aminomethyldihydrolipoyllysine + CO2 (R03425, EC 1.4.4.2). Catalysed by glycine cleavage system P protein (glycine dehydrogenase) subunit 1: MUO_06965; glycine cleavage system P protein (glycine dehydrogenase) subunit 2: MUO_06970.
(2) [Protein]-S8-aminomethyldihydrolipoyllysine + Tetrahydrofolate <=> Dihydrolipoylprotein + 5,10-Methylenetetrahydrofolate + Ammonia (R04125, EC 2.1.2.10). Catalysed by glycine cleavage system T protein (aminomethyltransferase): gcvT (MUO_06960).
(3) Dihydrolipoylprotein => Lipoylprotein. Dihydrolipoylprotein + NAD+ <=> Lipoylprotein + NADH + H+ (R03815, EC 1.8.1.4). Catalysed by dihydrolipoyl dehydrogenase: MUO_05550, MUO_07075.
(4) From the substrate of step 2: Glycine + Tetrahydrofolate => Ammonia + 5,10-Methylenetetrahydrofolate. Glycine + Tetrahydrofolate + NAD+ <=> 5,10-Methylenetetrahydrofolate + Ammonia + CO2 + NADH + H+ (R01221, EC 1.4.1.27). Catalysed by glycine cleavage system P protein (glycine dehydrogenase) subunit 1: MUO_06965; glycine cleavage system P protein (glycine dehydrogenase) subunit 2: MUO_06970; dihydrolipoyl dehydrogenase: MUO_05550, MUO_07075; glycine cleavage system T protein (aminomethyltransferase): gcvT; glycine cleavage system H protein: MUO_12100.

## Citrate cycle, first carbon oxidation, oxaloacetate => 2-oxoglutarate (module M00010, complete in this genome)
(1) Oxaloacetate + Acetyl-CoA <=> Citrate. Citrate + CoA <=> Acetyl-CoA + H2O + Oxaloacetate (R00351, EC 2.3.3.5). Catalysed by 2-methylcitrate synthase: MUO_08065.
(2) Citrate => Isocitrate. Citrate <=> cis-Aconitate + H2O (R01325, EC 4.2.1.3). Catalysed by aconitate hydratase A / 2-methylisocitrate dehydratase: MUO_08430. Then: Isocitrate <=> cis-Aconitate + H2O (R01900, EC 4.2.1.3). Catalysed by aconitate hydratase A / 2-methylisocitrate dehydratase: MUO_08430. Alternatively: Citrate <=> Isocitrate (R01324, EC 4.2.1.3). Catalysed by aconitate hydratase A / 2-methylisocitrate dehydratase: MUO_08430.
(3) Isocitrate => 2-Oxoglutarate. Isocitrate + NADP+ <=> Oxalosuccinate + NADPH + H+ (R01899, EC 1.1.1.42). Catalysed by isocitrate dehydrogenase: MUO_08060. Then: Oxalosuccinate <=> 2-Oxoglutarate + CO2 (R00268, EC 1.1.1.42). Catalysed by isocitrate dehydrogenase: MUO_08060. Alternatively: Isocitrate + NADP+ <=> 2-Oxoglutarate + CO2 + NADPH + H+ (R00267, EC 1.1.1.42). Catalysed by isocitrate dehydrogenase: MUO_08060.

## Pyruvate oxidation, pyruvate => acetyl-CoA (module M00307, complete in this genome)
(1) Pyruvate + Thiamin diphosphate => 2-(alpha-Hydroxyethyl)thiamine diphosphate. Pyruvate + Thiamin diphosphate <=> 2-(alpha-Hydroxyethyl)thiamine diphosphate + CO2 (R00014, EC 1.2.4.1). Catalysed by pyruvate dehydrogenase E1 component subunit alpha: MUO_05535; pyruvate dehydrogenase E1 component subunit beta: MUO_05540.
(2) 2-(alpha-Hydroxyethyl)thiamine diphosphate + Enzyme N6-(lipoyl)lysine <=> [Dihydrolipoyllysine-residue acetyltransferase] S-acetyldihydrolipoyllysine + Thiamin diphosphate (R03270, EC 1.2.4.1). Catalysed by pyruvate dehydrogenase E1 component subunit alpha: MUO_05535; pyruvate dehydrogenase E1 component subunit beta: MUO_05540.
(3) [Dihydrolipoyllysine-residue acetyltransferase] S-acetyldihydrolipoyllysine => Acetyl-CoA + Enzyme N6-(dihydrolipoyl)lysine. Acetyl-CoA + Enzyme N6-(dihydrolipoyl)lysine <=> CoA + [Dihydrolipoyllysine-residue acetyltransferase] S-acetyldihydrolipoyllysine (R02569, EC 2.3.1.12). Catalysed by pyruvate dehydrogenase E2 component (dihydrolipoyllysine-residue acetyltransferase): MUO_05545.
  Alternative to steps 1-3: Pyruvate => Acetyl-CoA. Pyruvate + CoA + NAD+ <=> Acetyl-CoA + CO2 + NADH + H+ (R00209, EC 1.2.1.104). Catalysed by pyruvate dehydrogenase E1 component subunit alpha: MUO_05535; pyruvate dehydrogenase E1 component subunit beta: MUO_05540; dihydrolipoyl dehydrogenase: MUO_05550, MUO_07075; pyruvate dehydrogenase E2 component (dihydrolipoyllysine-residue acetyltransferase): MUO_05545. Alternatively: 2 Reduced ferredoxin + Acetyl-CoA + CO2 + 2 H+ <=> 2 Oxidized ferredoxin + Pyruvate + CoA (R01196, EC 1.2.7.1). Catalysed by pyruvate-ferredoxin/flavodoxin oxidoreductase: MUO_04405. Alternatively: Pyruvate + CoA + Oxidized flavodoxin <=> Acetyl-CoA + CO2 + Reduced flavodoxin (R10866, EC 1.2.8.1). Catalysed by pyruvate-ferredoxin/flavodoxin oxidoreductase: MUO_04405.
(4) Enzyme N6-(dihydrolipoyl)lysine => Enzyme N6-(lipoyl)lysine. Enzyme N6-(dihydrolipoyl)lysine + NAD+ <=> Enzyme N6-(lipoyl)lysine + NADH + H+ (R07618, EC 1.8.1.4). Catalysed by dihydrolipoyl dehydrogenase: MUO_05550, MUO_07075.

## Cysteine biosynthesis, serine => cysteine (module M00021, complete in this genome)
(1) L-Serine => O-Acetyl-L-serine. L-Serine + Acetyl-CoA <=> O-Acetyl-L-serine + CoA (R00586, EC 2.3.1.30). Catalysed by serine O-acetyltransferase: MUO_01340.
(2) O-Acetyl-L-serine + Hydrogen sulfide => L-Cysteine. O-Acetyl-L-serine + Hydrogen sulfide <=> L-Cysteine + Acetate (R00897, EC 2.5.1.47). Catalysed by cysteine synthase: MUO_01260.

## Phosphate acetyltransferase-acetate kinase pathway, acetyl-CoA => acetate (module M00579, complete in this genome)
(1) Acetyl-CoA <=> Acetyl phosphate. Acetyl-CoA + Orthophosphate <=> CoA + Acetyl phosphate (R00230, EC 2.3.1.8). Catalysed by phosphate acetyltransferase: eutD (MUO_10785).
(2) Acetyl phosphate <=> Acetate. ATP + Acetate <=> ADP + Acetyl phosphate (R00315, EC 2.7.2.1). Catalysed by acetate kinase: MUO_06035, MUO_08135.

## Serine biosynthesis, glycerate-3P => serine (module M00020, partly present)
(1) 3-Phospho-D-glycerate => 3-Phosphonooxypyruvate. 3-Phospho-D-glycerate + NAD+ <=> 3-Phosphonooxypyruvate + NADH + H+ (R01513, EC 1.1.1.95). Catalysed by D-3-phosphoglycerate dehydrogenase / 2-oxoglutarate reductase: MUO_14190.
(2) 3-Phosphonooxypyruvate => O-Phospho-L-serine. O-Phospho-L-serine + 2-Oxoglutarate <=> 3-Phosphonooxypyruvate + L-Glutamate (R04173, EC 2.6.1.52). Catalysed by phosphoserine aminotransferase: MUO_14195.
(3) O-Phospho-L-serine => L-Serine. Reaction R00582. No gene is listed for this step.

## Further reactions
  Acetyl-CoA => Malonyl-CoA. ATP + Acetyl-CoA + HCO3- <=> ADP + Orthophosphate + Malonyl-CoA (R00742, EC 6.4.1.2). Catalysed by acetyl-CoA carboxylase, biotin carboxylase subunit: MUO_07005; acetyl-CoA carboxylase carboxyl transferase subunit alpha: MUO_08090; acetyl-CoA carboxylase carboxyl transferase subunit beta: MUO_08095; acetyl-CoA carboxylase biotin carboxyl carrier protein: MUO_07000.
  Fumarate <=> (S)-Malate. (S)-Malate <=> Fumarate + H2O (R01082, EC 4.2.1.2). Catalysed by fumarate hydratase, class II: fumC (MUO_11420).
  Acetoacetyl-CoA <=> Acetyl-CoA. 2 Acetyl-CoA <=> CoA + Acetoacetyl-CoA (R00238, EC 2.3.1.9). Catalysed by acetyl-CoA C-acetyltransferase: MUO_07295.
  D-Erythrose 4-phosphate + Glycerone phosphate => Sedoheptulose 1,7-bisphosphate. Sedoheptulose 1,7-bisphosphate <=> Glycerone phosphate + D-Erythrose 4-phosphate (R01829, EC 4.1.2.13). Catalysed by fructose-bisphosphate aldolase, class II: MUO_01985, MUO_10950, MUO_10955.
  Pyruvate => Phosphoenolpyruvate. ATP + Pyruvate + Orthophosphate <=> AMP + Phosphoenolpyruvate + Diphosphate (R00206, EC 2.7.9.1). Catalysed by pyruvate, orthophosphate dikinase: MUO_09580.
  Pyruvate => Oxaloacetate. ATP + Pyruvate + HCO3- <=> ADP + Orthophosphate + Oxaloacetate (R00344, EC 6.4.1.1). Catalysed by pyruvate carboxylase: MUO_05615.
  Hydrogen peroxide => Oxygen. 2 Hydrogen peroxide <=> Oxygen + 2 H2O (R00009, EC 1.11.1.6). Catalysed by catalase: MUO_14000.
  Glycine => L-Serine. 5,10-Methylenetetrahydrofolate + Glycine + H2O <=> Tetrahydrofolate + L-Serine (R00945, EC 2.1.2.1). Catalysed by glycine hydroxymethyltransferase: glyA (MUO_12680).
  (S)-Malate <=> Pyruvate. (S)-Malate + NAD+ <=> Pyruvate + CO2 + NADH + H+ (R00214, EC 1.1.1.38). Catalysed by malate dehydrogenase (oxaloacetate-decarboxylating): MUO_09825.
  Acetate => Acetyl-CoA. ATP + Acetate + CoA <=> AMP + Diphosphate + Acetyl-CoA (R00235, EC 6.2.1.1). Catalysed by acetyl-CoA synthetase: MUO_13620.
  Formate + Tetrahydrofolate => 10-Formyltetrahydrofolate. Tetrahydrofolate + Formate + ATP <=> ADP + Orthophosphate + 10-Formyltetrahydrofolate (R00943, EC 6.3.4.3). Catalysed by formate--tetrahydrofolate ligase: MUO_09630.
  10-Formyltetrahydrofolate => 5,10-Methenyltetrahydrofolate. 5,10-Methenyltetrahydrofolate + H2O <=> 10-Formyltetrahydrofolate + H+ (R01655, EC 3.5.4.9). Catalysed by methylenetetrahydrofolate dehydrogenase (NADP+) / methenyltetrahydrofolate cyclohydrolase: MUO_07020.
  5,10-Methenyltetrahydrofolate => 5,10-Methylenetetrahydrofolate. 5,10-Methylenetetrahydrofolate + NADP+ <=> 5,10-Methenyltetrahydrofolate + NADPH (R01220, EC 1.5.1.5). Catalysed by methylenetetrahydrofolate dehydrogenase (NADP+) / methenyltetrahydrofolate cyclohydrolase: MUO_07020.
  3-Oxopropanoate => Acetyl-CoA. 3-Oxopropanoate + CoA + NAD+ <=> Acetyl-CoA + CO2 + NADH + H+ (R00705, EC 1.2.1.18, 1.2.1.27). Catalysed by malonate-semialdehyde dehydrogenase (acetylating) / methylmalonate-semialdehyde dehydrogenase: MUO_02070.
  3-Oxopropanoate => Acetyl-CoA. 3-Oxopropanoate + CoA + NADP+ <=> Acetyl-CoA + CO2 + NADPH + H+ (R00706, EC 1.2.1.18). Catalysed by malonate-semialdehyde dehydrogenase (acetylating) / methylmalonate-semialdehyde dehydrogenase: MUO_02070.
  D-Ribose 5-phosphate <=> 5-Phospho-alpha-D-ribose 1-diphosphate. ATP + D-Ribose 5-phosphate <=> AMP + 5-Phospho-alpha-D-ribose 1-diphosphate (R01049, EC 2.7.6.1). Catalysed by ribose-phosphate pyrophosphokinase: MUO_01140, MUO_02800.
  (Z)-But-2-ene-1,2,3-tricarboxylate <=> (2S,3R)-3-Hydroxybutane-1,2,3-tricarboxylate. (2S,3R)-3-Hydroxybutane-1,2,3-tricarboxylate <=> (Z)-But-2-ene-1,2,3-tricarboxylate + H2O (R04425, EC 4.2.1.99). Catalysed by aconitate hydratase A / 2-methylisocitrate dehydratase: MUO_08430.
  2-Oxoglutarate => Succinyl-CoA. 2-Oxoglutarate + CoA + NAD+ <=> Succinyl-CoA + CO2 + NADH + H+ (R08549, EC 1.2.1.105). Catalysed by dihydrolipoyl dehydrogenase: MUO_05550, MUO_07075.
  alpha-D-Glucose 6-phosphate <=> beta-D-Fructose 6-phosphate (R02740, EC 5.3.1.9). Catalysed by glucose-6-phosphate isomerase: pgi.
  L-Serine => Ammonia + Pyruvate. L-Serine <=> Pyruvate + Ammonia (R00220, EC 4.3.1.17, 4.3.1.19). Catalysed by L-serine dehydratase: MUO_09305, MUO_09310; threonine dehydratase: MUO_10175.
  Ammonia => Carbamoyl phosphate. ATP + Ammonia + HCO3- <=> ADP + Carbamoyl phosphate + H2O (R00150, EC 2.7.2.2). Catalysed by carbamate kinase: MUO_00245.
  Formate => CO2. Formate + NAD+ <=> H+ + CO2 + NADH (R00519, EC 1.17.1.9). Catalysed by formate dehydrogenase major subunit: MUO_12920.
  D-Gluconic acid => 6-Phospho-D-gluconate. ATP + D-Gluconic acid <=> ADP + 6-Phospho-D-gluconate (R01737, EC 2.7.1.12). Catalysed by gluconokinase: MUO_13580.

## Modules complete in this genome
  Cysteine biosynthesis, serine => cysteine (M00021)
  Citrate cycle, first carbon oxidation, oxaloacetate => 2-oxoglutarate (M00010)
  Glycolysis, core module involving three-carbon compounds (M00002)
  Pentose phosphate pathway (Pentose phosphate cycle) (M00004)
  PRPP biosynthesis, ribose-5P => PRPP (M00005)
  Pentose phosphate pathway, oxidative phase, glucose-6P => ribulose-5P (M00006)
  Glycolysis (Embden-Meyerhof pathway), glucose => pyruvate (M00001)
  Pentose phosphate pathway, non-oxidative phase, fructose-6P => ribose-5P (M00007)
  Glycine cleavage system (M00621)
  Phosphate acetyltransferase-acetate kinase pathway, acetyl-CoA => acetate (M00579)
  Pyruvate oxidation, pyruvate => acetyl-CoA (M00307)
